Oscillatoria_formosa_PCC_6407_net_KBase_model (jackmeersman/ComputationalBiologyResearch): Glycerophospholipid metabolism
Organism: Kamptonema formosum PCC 6407
8 reactions and 7 genes.
The model file names no subsystems; reactions are grouped by the subsystem or pathway that their identifiers have in BiGG, VMH, KEGG or MetaCyc, so a group may be only a fragment of its pathway.

reaction | equation | compartment | EC | gene rule | PMID
sn-Glycero-3-phosphocholine glycerophosphohydrolase | H2O + Glycerophosphocholine → H+ + Glycerol-3-phosphate + Choline | cytosol_0 | 3.1.4.2, 3.1.4.46 | kb|g.32187.CDS.5374 | -
sn-Glycerol-3-phosphate:NADP+ 2-oxidoreductase | NADP + Glycerol-3-phosphate ⇌ NADPH + H+ + Glycerone-phosphate | cytosol_0 | 1.1.1.94 | ((kb|g.32187.CDS.4471)) or ((kb|g.32187.CDS.4471)) | -
sn-Glycerol-3-phosphate:NAD+ 2-oxidoreductase | NAD + Glycerol-3-phosphate ⇌ NADH + H+ + Glycerone-phosphate | cytosol_0 | 1.1.1.8, 1.1.1.94 | ((kb|g.32187.CDS.4471)) or ((kb|g.32187.CDS.4471)) | -
CTP:sn-glycerol-3-phosphate cytidylyltransferase | CTP + Glycerol-3-phosphate ⇌ PPi + CDPglycerol | cytosol_0 | 2.7.7.39 | kb|g.32187.CDS.3659 | -
Phosphatidylcholine:sterol O-acyltransferase | Sterol + Lecithin ⇌ 2-Lysolecithin + Steryl ester | cytosol_0 | 2.3.1.43 | kb|g.32187.CDS.3557 | -
CTP:ethanolamine-phosphate cytidylyltransferase | CTP + Phosphoethanolamine ⇌ PPi + CDPethanolamine | cytosol_0 | 2.7.7.14 | kb|g.32187.CDS.2470 or kb|g.32187.CDS.5266 | -
sn-Glycero-3-phosphoethanolamine glycerophosphohydrolase | H2O + Glycerophosphoethanolamine → H+ + Glycerol-3-phosphate + Aminoethanol | cytosol_0 | 3.1.4.2, 3.1.4.46 | kb|g.32187.CDS.5374 | -
ethanolamine ammonia lyase acetaldehyde forming | Aminoethanol → NH3 + Acetaldehyde | cytosol_0 | 4.3.1.7 | kb|g.32187.CDS.4414 | -

Genes: kb|g.32187.CDS.4414, kb|g.32187.CDS.4471, kb|g.32187.CDS.5374, kb|g.32187.CDS.3557, kb|g.32187.CDS.2470, kb|g.32187.CDS.5266, kb|g.32187.CDS.3659